One subsystem of SRR9275336.asm1 (Gibbons-Lab/2021_microbiome_course_data), a genome-scale metabolic model of an organism or community that the file does not name: 7 reactions and 12 genes.
The model file names no subsystems; reactions are grouped by the subsystem or pathway that their identifiers have in BiGG, VMH, KEGG or MetaCyc, so a group may be only a fragment of its pathway.

- L-Alanine ⇌ D-Alanine in the cytosol. Alanine racemase (EC 5.1.1.1), encoded by k141_66_22 or k141_77_142.
- 2-Oxoglutarate + L-Alanine ⇌ L-Glutamate + Pyruvate in the cytosol. L-alanine transaminase (EC 2.6.1.2), encoded by k141_84_7 or k141_86_10 or k141_94_21 or k141_95_82.
- 2-Oxoglutarate + L-Aspartate ⇌ L-Glutamate + Oxaloacetate in the cytosol. Aspartate transaminase (EC 2.6.1.1), encoded by k141_82_30 or k141_84_7 or k141_86_10 or k141_94_21 or k141_95_204.
- L-Asparagine + H2O → L-Aspartate + Ammonium in the cytosol. L-asparaginase (EC 3.5.1.1, 3.5.1.38, 3.5.5.4), encoded by k141_66_30 or k141_82_77.
- L-Aspartate + ATP + L-Glutamine + H2O → AMP + L-Asparagine + L-Glutamate + H+ + Diphosphate in the cytosol. Asparagine synthase (glutamine-hydrolysing) (EC 6.3.5.4), encoded by k141_82_77.
- L-Aspartate + H2O + O2 → Hydrogen peroxide + Ammonium + Oxaloacetate in the cytosol. L-aspartate oxidase (EC 1.4.3.16, 1.4.3.2), encoded by k141_52_122.
- L-Aspartate → Fumarate + Ammonium in the cytosol. L-aspartase (EC 4.3.1.1), encoded by k141_77_82.

Genes: k141_66_22, k141_77_142, k141_84_7, k141_86_10, k141_94_21, k141_95_82, k141_66_30, k141_82_77, k141_52_122, k141_77_82, k141_82_30, k141_95_204

Subsystem: Alanine and Aspartate Metabolism